Pathway: Bacterial invasion of epithelial cells - Hyphomicrobium denitrificans 1NES1
KEGG pathway hdt05100
Organism: Hyphomicrobium denitrificans 1NES1 (Prokaryotes > Bacteria > Alphaproteobacteria > Hyphomicrobium)
Projected from a reference pathway through KEGG orthologs, so not all of it need apply to this organism.
Only part of this genome's gene assignments is listed here.
Class: Human Diseases > Infectious disease: bacterial

## Genes
HYPDE_40978: ATP-dependent Clp protease ATP-binding subunit ClpA [K23612]
